AGORA2 Enterococcus faecalis RM3817: Glycolysis/gluconeogenesis
Organism: Enterococcus faecalis RM3817
30 reactions and 39 genes.

1. 6-phospho-beta-glucosidase, EC 3.2.1.86
   H2O + Salicin 6-phosphate -> 2-(Hydroxymethyl)phenol + D-Glucose 6-phosphate  (cytosol)
   Genes: UO7_RS08965 or UO7_RS03765 or UO7_RS03670 or UO7_RS09575 or UO7_RS08095 or UO7_RS03675 or UO7_RS13085

2. alpha-D-Glucose 6-phosphate ketol-isomerase, EC 5.3.1.9
   D-Glucose 6-phosphate <-> beta-D-glucose 6-phosphate  (cytosol)
   Genes: UO7_RS08990

3. beta-D-Glucose 6-phosphate ketol-isomerase, EC 5.3.1.9
   beta-D-glucose 6-phosphate <-> D-Fructose 6-phosphate  (cytosol)
   Genes: UO7_RS08990

4. Phosphofructokinase, EC 2.7.1.11
   ATP + D-Fructose 6-phosphate -> ADP + D-Fructose 1,6-bisphosphate + H+  (cytosol)
   Genes: 1158674.3.697_22.peg

5. Fructose-Bisphosphate Aldolase, EC 4.1.2.13
   D-Fructose 1,6-bisphosphate <-> Dihydroxyacetone phosphate + Glyceraldehyde 3-phosphate  (cytosol)
   Genes: 1158674.3.817_5.peg

6. Triose-Phosphate Isomerase, EC 5.3.1.1
   Dihydroxyacetone phosphate <-> Glyceraldehyde 3-phosphate  (cytosol)
   Genes: 1158674.3.1461_45.peg

7. Glyceraldehyde-3-Phosphate Dehydrogenase, EC 1.2.1.12, 1.2.1.59
   Glyceraldehyde 3-phosphate + NAD+ + phosphate <-> 3-Phospho-D-glyceroyl phosphate + H+ + NADH  (cytosol)
   Genes: 1158674.3.1105_11.peg or 1158674.3.1463_11.peg

8. Phosphoglycerate Kinase, EC 2.7.2.3
   3-Phospho-D-glycerate + ATP <-> 3-Phospho-D-glyceroyl phosphate + ADP  (cytosol)
   Genes: 1158674.3.1462_30.peg

9. Fructose-Bisphosphatase, EC 3.1.3.11
   D-Fructose 1,6-bisphosphate + H2O -> D-Fructose 6-phosphate + phosphate  (cytosol)
   Genes: 1158674.3.1078_9.peg

10. Glucose-6-Phosphate Isomerase, EC 5.3.1.9
   D-Glucose 6-phosphate <-> D-Fructose 6-phosphate  (cytosol)
   Genes: 1158674.3.1062_27.peg

11. phosphoglucomutase, EC 5.4.2.2
   beta D-Glucose 1-phosphate <-> beta-D-glucose 6-phosphate  (cytosol)
   Genes: UO7_RS06610 or UO7_RS16005

12. Phosphoglucomutase, EC 5.4.2.2, 5.4.2.5, 5.4.2.8
   D-Glucose 1-phosphate <-> D-Glucose 6-phosphate  (cytosol)

13. Salicin 6 phosphate glucohydrolase, EC 3.2.1.86
   H2O + Salicin 6-phosphate -> 2-(Hydroxymethyl)phenol + beta-D-glucose 6-phosphate  (cytosol)
   Genes: UO7_RS03675 or UO7_RS13085 or UO7_RS08095 or UO7_RS03670 or UO7_RS09575 or UO7_RS03765 or UO7_RS08965

14. Arbutin 6-phosphate glucohydrolase, EC 3.2.1.86
   Arbutin 6-phosphate + H2O -> D-Glucose 6-phosphate + Hydroquinone  (cytosol)
   Genes: UO7_RS03765 or UO7_RS08965 or UO7_RS03670 or UO7_RS09575 or UO7_RS08095 or UO7_RS03675 or UO7_RS13085

15. Arbutin 6-phosphate glucohydrolase, EC 3.2.1.86
   Arbutin 6-phosphate + H2O -> beta-D-glucose 6-phosphate + Hydroquinone  (cytosol)
   Genes: UO7_RS03765 or UO7_RS08965 or UO7_RS09575 or UO7_RS03670 or UO7_RS08095 or UO7_RS13085 or UO7_RS03675

16. Acetyl Coenzyme A Synthetase, EC 6.2.1.1
   Acetate + ATP + CoA -> Acetyl-CoA + AMP + Diphosphate  (cytosol)

17. pyruvate dehydrogenase (dihydrolipoamide) reversible, EC 2.3.1.12
   S-Acetyldihydrolipoamide + CoA <-> Acetyl-CoA + dihydrolipoamide  (cytosol)
   Genes: UO7_RS08690

18. pyruvate dehydrogenase (dihydrolipoamide dehydrogenase), EC 1.8.1.4
   dihydrolipoamide + NAD+ -> H+ + lipoamide + NADH  (cytosol)
   Genes: UO7_RS09830 or UO7_RS08695 or UO7_RS14620

19. alcohol dehydrogenase (ethanol), EC 1.1.1.1, 1.1.1.71
   Ethanol + NAD+ <-> Acetaldehyde + H+ + NADH  (cytosol)
   Genes: UO7_RS06335 or UO7_RS09710

20. 6-phospho-beta-glucosidase, EC 3.2.1.86
   6-Phospho-beta-D-glucosyl-(1,4)-D-glucose + H2O -> D-Glucose 6-phosphate + D-glucose  (cytosol)
   Genes: UO7_RS08095 or UO7_RS13085 or UO7_RS03675 or UO7_RS08965 or UO7_RS03765 or UO7_RS09575 or UO7_RS03670

21. aldose 1-epimerase (glucose), reversible, EC 5.1.3.3
   beta D-glucose <-> D-glucose  (cytosol)
   Genes: UO7_RS07265 or UO7_RS06605

22. Hexokinase (D-Glucose:ATP), EC 2.7.1.1, 2.7.1.2
   ATP + D-glucose -> ADP + D-Glucose 6-phosphate + H+  (cytosol)
   Genes: UO7_RS13985

23. Enolase, EC 4.2.1.11
   D-Glycerate 2-phosphate <-> H2O + Phosphoenolpyruvate  (cytosol)
   Genes: 1158674.3.1460_3.peg

24. Pyruvate Kinase, EC 2.7.1.40
   ADP + H+ + Phosphoenolpyruvate -> ATP + Pyruvate  (cytosol)
   Genes: 1158674.3.698_36.peg

25. L-Lactate Dehydrogenase, EC 1.1.1.27
   L-lactate + NAD+ <-> H+ + NADH + Pyruvate  (cytosol)
   Genes: UO7_RS05095 or UO7_RS17820

26. Pyruvate,phosphate dikinase., EC 2.7.9.1
   ATP + phosphate + Pyruvate -> AMP + H+ + Phosphoenolpyruvate + Diphosphate  (cytosol)
   Genes: UO7_RS06970

27. fructose-1-phosphate kinase, EC 2.7.1.56
   ATP + D-Fructose 1-phosphate -> ADP + D-Fructose 1,6-bisphosphate + H+  (cytosol)
   Genes: (UO7_RS05495 or UO7_RS05375) and (UO7_RS04465 or UO7_RS05375 or UO7_RS10530)

28. ATPD-glucose 6-phosphotransferase, EC 2.7.1.1
   ATP + beta D-glucose -> ADP + beta-D-glucose 6-phosphate + H+  (cytosol)
   Genes: UO7_RS13985

29. Phosphofructokinase, EC 2.7.1.11
   ATP + D-Tagatose 6-phosphate -> ADP + H+ + D-Tagatose 1,6-biphosphate  (cytosol)
   Genes: ((UO7_RS05375 or UO7_RS05495) and (UO7_RS04465 or UO7_RS05375 or UO7_RS10530)) or UO7_RS07070

30. Phosphoglycerate Mutase, EC 5.4.2.1, 5.4.2.11, 5.4.2.12
   D-Glycerate 2-phosphate <-> 3-Phospho-D-glycerate  (cytosol)
   Genes: 1158674.3.243_33.peg or 1158674.3.2743_33.peg

Genes: UO7_RS08965, UO7_RS03765, UO7_RS03670, UO7_RS09575, UO7_RS08095, UO7_RS03675, UO7_RS13085, UO7_RS06335, UO7_RS09710, 1158674.3.1460_3.peg, 1158674.3.817_5.peg, 1158674.3.1078_9.peg, UO7_RS05495, UO7_RS05375, UO7_RS04465, UO7_RS10530, UO7_RS08990, UO7_RS07265, UO7_RS06605, 1158674.3.1105_11.peg, 1158674.3.1463_11.peg, UO7_RS13985, UO7_RS05095, UO7_RS17820, UO7_RS08690, UO7_RS09830, UO7_RS08695, UO7_RS14620, 1158674.3.697_22.peg, UO7_RS07070, 1158674.3.1062_27.peg, 1158674.3.1462_30.peg, 1158674.3.243_33.peg, 1158674.3.2743_33.peg, UO7_RS06610, UO7_RS16005, UO7_RS06970, 1158674.3.698_36.peg, 1158674.3.1461_45.peg